Organism: Mus musculus
Category: Metabolic
Propagated by homology from PW038525

Summary:
A triglyceride (TG, triacylglycerol, TAG, or triacylglyceride) is an ester derived from glycerol and three fatty acids. Triglycerides are the main constituents of body fat in humans and other animals, as well as vegetable fat. They are also present in the blood to enable the bidirectional transference of adipose fat and blood glucose from the liver, and are a major component of human skin oils. (Wikipedia) De novo biosynthesis of triglycerides is also known as the phosphatidic acid pathway, and it is mainly associated with the liver and adipose tissue. All membrane-localized enzymes are coloured dark green in the image. First, dihydroxyacetone phosphate (or glycerone phosphate) from glycolysis is used by the cytosolic enzyme glycerol-3-phosphate dehydrogenase [NAD(+)] to synthesize sn-glycerol 3-phosphate. Second, the mitochondrial outer membrane enzyme glycerol-3-phosphate acyltransferase esterifies an acyl-group to the sn-1 position of sn-glycerol 3-phosphate to form 1-acyl-sn-glycerol 3-phosphate (lysophosphatidic acid or LPA). The next three steps are localized to the endoplasmic reticulum membrane. The enzyme 1-acyl-sn-glycerol-3-phosphate acyltransferase converts LPA into phosphatidic acid (1,2-diacyl-sn-glycerol 3-phosphate) by esterifying an acyl-group to the sn-2 position of the glycerol backbone. Next, magnesium-dependent phosphatidate phosphatase catalyzes the conversion of phosphatidic acid into diacylglycerol. Last, the enzyme diacylglycerol O-acyltransferase synthesizes triacylglycerol from diacylglycerol and a fatty acyl-CoA.

Proteins:
Glycerol-3-phosphate dehydrogenase [NAD(+)], cytoplasmic (Gpd1, P13707)

Metabolites:
Coenzyme A; DG(8:0/i-15:0/0:0); Dihydroxyacetone phosphate; Glycerol 3-phosphate; Hydrogen Ion; Isopentadecanoyl-CoA; Isotridecanoyl-CoA; LysoPA(8:0/0:0); NAD; NADH; Octanoyl-CoA; PA(8:0/i-15:0); Phosphate; TG(8:0/i-15:0/i-13:0); Water

Reactions among these elements:
1. Dihydroxyacetone phosphate + NADH => Glycerol 3-phosphate + NAD; catalysed by Glycerol-3-phosphate dehydrogenase [NAD(+)], cytoplasmic (Gpd1)
2. Octanoyl-CoA + Glycerol 3-phosphate => Coenzyme A + LysoPA(8:0/0:0); catalysed by Glycerol-3-phosphate acyltransferase (Gpam)
3. LysoPA(8:0/0:0) + Isopentadecanoyl-CoA => Coenzyme A + PA(8:0/i-15:0); catalysed by 1-Acyl-sn-glycerol-3-phosphate acyltransferase (Agpat2)
4. PA(8:0/i-15:0) + Water => DG(8:0/i-15:0/0:0) + Phosphate; catalysed by Phosphatidate phosphatase (Lpin1)
5. DG(8:0/i-15:0/0:0) + Isotridecanoyl-CoA => TG(8:0/i-15:0/i-13:0) + Coenzyme A; catalysed by Diacylglycerol O-acyltransferase

Pathway: De Novo Triacylglycerol Biosynthesis TG(8:0/i-15:0/i-13:0) (PW147625)